One subsystem of SRR9220043.asm1 (Gibbons-Lab/2021_microbiome_course_data), a genome-scale metabolic model of an organism or community that the file does not name: 11 reactions and 15 genes.
The model file names no subsystems; reactions are grouped by the subsystem or pathway that their identifiers have in BiGG, VMH, KEGG or MetaCyc, so a group may be only a fragment of its pathway.

1. ATP synthase (four protons for one ATP) (periplasm), EC 3.6.3.14
   ADP [cytosol] + 4 H+ [periplasm] + Phosphate [cytosol] ⇌ ATP [cytosol] + H2O [cytosol] + 3 H+ [cytosol]
   Genes: k141_26_47 and k141_26_48 and k141_26_49

2. Calcium transport via ABC system, EC 3.6.3.8
   ATP [cytosol] + Calcium [extracellular space] + H2O [cytosol] → ADP [cytosol] + Calcium [cytosol] + H+ [cytosol] + Phosphate [cytosol]
   Genes: k141_6_3

3. NAD transhydrogenase, EC 1.6.1.1, 1.6.1.2, 1.6.1.3
   Nicotinamide adenine dinucleotide + Nicotinamide adenine dinucleotide phosphate - reduced → Nicotinamide adenine dinucleotide - reduced + Nicotinamide adenine dinucleotide phosphate  (cytosol)
   Genes: k141_14_38 or (k141_14_36 and k141_14_38) or (k141_14_36 and k141_14_37 and k141_14_38)

4. Polyphosphate kinase
   ATP + Phosphate → ADP + Diphosphate  (cytosol)
   Genes: k141_14_196 or k141_21_55

5. Polyphosphate kinase
   ATP + Diphosphate → ADP + Inorganic triphosphate  (cytosol)
   Genes: k141_14_196 or k141_21_55

6. Succinate dehyrdogenase
   Flavin adenine dinucleotide reduced + Ubiquinone-8 → Flavin adenine dinucleotide oxidized + Ubiquinol-8  (cytosol)
   Genes: k141_14_178 and k141_14_179

7. Succinate dehydrogenase (irreversible)
   Ubiquinone-8 + Succinate → Fumarate + Ubiquinol-8  (cytosol)
   Genes: k141_14_178 or (k141_14_178 and k141_14_179)

8. NAD(P) transhydrogenase (periplasm), EC 1.6.1.1
   2 H+ [periplasm] + Nicotinamide adenine dinucleotide - reduced [cytosol] + Nicotinamide adenine dinucleotide phosphate [cytosol] → 2 H+ [cytosol] + Nicotinamide adenine dinucleotide [cytosol] + Nicotinamide adenine dinucleotide phosphate - reduced [cytosol]
   Genes: k141_14_36 and k141_14_38

9. Thioredoxin reductase (NADPH), EC 1.6.4.5, 1.8.1.9
   H+ + Nicotinamide adenine dinucleotide phosphate - reduced + Oxidized thioredoxin → Nicotinamide adenine dinucleotide phosphate + Reduced thioredoxin  (cytosol)
   Genes: k141_16_1 or k141_4_30 or k141_8_41 or (k141_16_1 and k141_8_41)

10. NADPH Quinone Reductase (Menaquinone-8)
   H+ + Menaquinone 8 + Nicotinamide adenine dinucleotide phosphate - reduced → Menaquinol 8 + Nicotinamide adenine dinucleotide phosphate  (cytosol)
   Genes: k141_14_7

11. Trithionate Reductase
   Menaquinol 8 [cytosol] + Trithionate [periplasm] → 4 H+ [cytosol] + Menaquinone 8 [cytosol] + Sulfite [periplasm] + Thiosulfate [periplasm]

Subsystem: Oxidative Phosphorylation